One subsystem of KBase model GCF_000026005.1, a genome-scale metabolic model of Ehrlichia ruminantium str. Welgevonden: 3 reactions and 2 genes.
The model file names no subsystems; reactions are grouped by the subsystem or pathway that their identifiers have in BiGG, VMH, KEGG or MetaCyc, so a group may be only a fragment of its pathway.

1. D-Fructose-1,6-bisphosphate 1-phosphohydrolase, EC 3.1.3.11
   H2O + D-fructose-1,6-bisphosphate <=> Phosphate + D-fructose-6-phosphate  (cytosol)
   Genes: glpX [ERUM_RS03505]
   KEGG R00762

2. D-arabino-hex-3-ulose-6-phosphate isomerase, EC 5.3.1.27
   D-fructose-6-phosphate => D-arabino-6-Phospho-hex-3-ulose  (cytosol)
   KEGG R05339

3. D-fructose-1,6-bisphosphate D-glyceraldehyde-3-phosphate-lyase (glycerone-phosphate-forming), EC 4.1.2.13
   D-fructose-1,6-bisphosphate <=> Glycerone-phosphate + Glyceraldehyde3-phosphate  (cytosol)
   Genes: ERUM_RS00375
   KEGG R01068

Subsystem: Methane metabolism